# Valine, leucine and isoleucine degradation - Acinetobacter baumannii MDR-ZJ06
KEGG pathway abz00280
Organism: Acinetobacter baumannii MDR-ZJ06 (Prokaryotes > Bacteria > other Gammaproteobacteria > Acinetobacter)
Derived from the reference map by orthology, which does not show that the pathway is active here.
Class: Metabolism > Amino acid metabolism

Leucine degradation, leucine => acetoacetate + acetyl-CoA (module M00036, partly present)
Step 1: L-Leucine <=> 4-Methyl-2-oxopentanoate. L-Leucine + 2-Oxoglutarate <=> 4-Methyl-2-oxopentanoate + L-Glutamate (R01090, EC 2.6.1.42). Catalysed by branched-chain amino acid aminotransferase: ABZJ_03339.
Step 2: 4-Methyl-2-oxopentanoate + Enzyme N6-(lipoyl)lysine => [Dihydrolipoyllysine-residue (2-methylpropanoyl)transferase] S-(3-methylbutanoyl)dihydrolipoyllysine. Reaction R07601 then R07602. No gene is listed for this step.
Step 3: [Dihydrolipoyllysine-residue (2-methylpropanoyl)transferase] S-(3-methylbutanoyl)dihydrolipoyllysine => 3-Methylbutanoyl-CoA + Enzyme N6-(dihydrolipoyl)lysine. Reaction R04097. No gene is listed for this step.
Step 4: Enzyme N6-(dihydrolipoyl)lysine => Enzyme N6-(lipoyl)lysine. Enzyme N6-(dihydrolipoyl)lysine + NAD+ <=> Enzyme N6-(lipoyl)lysine + NADH + H+ (R07618, EC 1.8.1.4). Catalysed by dihydrolipoyl dehydrogenase: ABZJ_03369, lpdA (ABZJ_01903), lpdA (ABZJ_03132).
Step 5: From the product of step 3: 3-Methylbutanoyl-CoA => 3-Methylcrotonyl-CoA. 3-Methylbutanoyl-CoA + FAD <=> 3-Methylcrotonyl-CoA + FADH2 (R04095, EC 1.3.8.4, 1.3.8.7). Catalysed by acyl-CoA dehydrogenase: ABZJ_03395, ABZJ_01828, ABZJ_02126, ABZJ_02165; isovaleryl-CoA dehydrogenase: ABZJ_01571.
Step 6: 3-Methylcrotonyl-CoA => 3-Methylglutaconyl-CoA. ATP + 3-Methylcrotonyl-CoA + HCO3- <=> ADP + Orthophosphate + 3-Methylglutaconyl-CoA (R04138, EC 6.4.1.4). Catalysed by 3-methylcrotonyl-CoA carboxylase alpha subunit: ABZJ_01568; 3-methylcrotonyl-CoA carboxylase beta subunit: ABZJ_01570.
Step 7: 3-Methylglutaconyl-CoA <=> (S)-3-Hydroxy-3-methylglutaryl-CoA. (S)-3-Hydroxy-3-methylglutaryl-CoA <=> 3-Methylglutaconyl-CoA + H2O (R02085, EC 4.2.1.18). Catalysed by methylglutaconyl-CoA hydratase: ABZJ_01569.
Step 8: (S)-3-Hydroxy-3-methylglutaryl-CoA => Acetoacetate. (S)-3-Hydroxy-3-methylglutaryl-CoA <=> Acetyl-CoA + Acetoacetate (R01360, EC 4.1.3.4). Catalysed by hydroxymethylglutaryl-CoA lyase: ABZJ_01567.

Further reactions
- Propanoyl-CoA => (S)-Methylmalonyl-CoA. ATP + Propanoyl-CoA + HCO3- <=> ADP + Orthophosphate + (S)-Methylmalonyl-CoA (R01859, EC 6.4.1.3). Catalysed by acetyl-CoA/propionyl-CoA/long-chain acyl-CoA carboxylase, biotin carboxylase, biotin carboxyl carrier protein: ABZJ_01429.
- (S)-2-Methylbutanoyl-CoA => 2-Methylbut-2-enoyl-CoA. (S)-2-Methylbutanoyl-CoA + Acceptor <=> 2-Methylbut-2-enoyl-CoA + Reduced acceptor (R03172, EC 1.3.8.1, 1.3.8.7). Catalysed by butyryl-CoA dehydrogenase: ABZJ_00134; acyl-CoA dehydrogenase: ABZJ_03395, ABZJ_01828, ABZJ_02126, ABZJ_02165.
- 2-Methylbut-2-enoyl-CoA => (2S,3S)-3-Hydroxy-2-methylbutanoyl-CoA. (2S,3S)-3-Hydroxy-2-methylbutanoyl-CoA <=> 2-Methylbut-2-enoyl-CoA + H2O (R04204, EC 4.2.1.17). Catalysed by enoyl-CoA hydratase: ABZJ_01503, ABZJ_00135, ABZJ_01555; 3-hydroxyacyl-CoA dehydrogenase / enoyl-CoA hydratase / 3-hydroxybutyryl-CoA epimerase: ABZJ_03286; 3-hydroxyacyl-CoA dehydrogenase / enoyl-CoA hydratase / 3-hydroxybutyryl-CoA epimerase / enoyl-CoA isomerase: fadB (ABZJ_00349).
- (2S,3S)-3-Hydroxy-2-methylbutanoyl-CoA <=> 2-Methylacetoacetyl-CoA. (2S,3S)-3-Hydroxy-2-methylbutanoyl-CoA + NAD+ <=> 2-Methylacetoacetyl-CoA + NADH + H+ (R04203, EC 1.1.1.35). Catalysed by 3-hydroxyacyl-CoA dehydrogenase / enoyl-CoA hydratase / 3-hydroxybutyryl-CoA epimerase: ABZJ_03286; 3-hydroxyacyl-CoA dehydrogenase / enoyl-CoA hydratase / 3-hydroxybutyryl-CoA epimerase / enoyl-CoA isomerase: fadB.
- 2-Methylacetoacetyl-CoA => Propanoyl-CoA + Acetyl-CoA. Propanoyl-CoA + Acetyl-CoA <=> CoA + 2-Methylacetoacetyl-CoA (R00927, EC 2.3.1.16). Catalysed by acetyl-CoA acyltransferase: fadA (ABZJ_00348).
- Acetyl-CoA <=> Acetoacetyl-CoA. 2 Acetyl-CoA <=> CoA + Acetoacetyl-CoA (R00238, EC 2.3.1.16, 2.3.1.9). Catalysed by acetyl-CoA C-acetyltransferase: ABZJ_03275, ABZJ_03285, ABZJ_02407, ABZJ_01934; acetyl-CoA acyltransferase: fadA.
- 2-Methylpropanoyl-CoA => 2-Methylprop-2-enoyl-CoA. 2-Methylpropanoyl-CoA + Acceptor <=> 2-Methylprop-2-enoyl-CoA + Reduced acceptor (R02661, EC 1.3.8.1, 1.3.8.7). Catalysed by butyryl-CoA dehydrogenase: ABZJ_00134; acyl-CoA dehydrogenase: ABZJ_03395, ABZJ_01828, ABZJ_02126, ABZJ_02165.
- 2-Methylprop-2-enoyl-CoA => (S)-3-Hydroxyisobutyryl-CoA. 2-Methylprop-2-enoyl-CoA + H2O <=> (S)-3-Hydroxyisobutyryl-CoA (R04224, EC 4.2.1.17). Catalysed by enoyl-CoA hydratase: ABZJ_01503, ABZJ_00135, ABZJ_01555; 3-hydroxyacyl-CoA dehydrogenase / enoyl-CoA hydratase / 3-hydroxybutyryl-CoA epimerase: ABZJ_03286; 3-hydroxyacyl-CoA dehydrogenase / enoyl-CoA hydratase / 3-hydroxybutyryl-CoA epimerase / enoyl-CoA isomerase: fadB.
- (S)-3-Hydroxyisobutyrate <=> (S)-Methylmalonate semialdehyde. (S)-3-Hydroxyisobutyrate + NAD+ <=> (S)-Methylmalonate semialdehyde + NADH + H+ (R05066, EC 1.1.1.31). Catalysed by 3-hydroxyisobutyrate dehydrogenase: mmsB (ABZJ_00132).
- (S)-Methylmalonate semialdehyde => Methylmalonate. (S)-Methylmalonate semialdehyde + NAD+ + H2O <=> Methylmalonate + NADH + H+ (R03869, EC 1.2.1.3). Catalysed by aldehyde dehydrogenase (NAD+): ABZJ_02803.
- 3-Methylcrotonyl-CoA <=> 3-Hydroxyisovaleryl-CoA. 3-Hydroxyisovaleryl-CoA <=> 3-Methylcrotonyl-CoA + H2O (R04137, EC 4.2.1.17). Catalysed by enoyl-CoA hydratase: ABZJ_01503, ABZJ_00135, ABZJ_01555; 3-hydroxyacyl-CoA dehydrogenase / enoyl-CoA hydratase / 3-hydroxybutyryl-CoA epimerase: ABZJ_03286; 3-hydroxyacyl-CoA dehydrogenase / enoyl-CoA hydratase / 3-hydroxybutyryl-CoA epimerase / enoyl-CoA isomerase: fadB.
- Acetoacetate <=> Acetoacetyl-CoA. Succinyl-CoA + Acetoacetate <=> Succinate + Acetoacetyl-CoA (R00410, EC 2.8.3.5). Catalysed by 3-oxoacid CoA-transferase subunit A: ABZJ_01937; 3-oxoacid CoA-transferase subunit B: ABZJ_01936.
- L-Valine <=> 3-Methyl-2-oxobutanoic acid. L-Valine + 2-Oxoglutarate <=> 3-Methyl-2-oxobutanoic acid + L-Glutamate (R01214, EC 2.6.1.42). Catalysed by branched-chain amino acid aminotransferase: ABZJ_03339.
- 2-Methyl-3-oxopropanoate => Propanoyl-CoA. 2-Methyl-3-oxopropanoate + CoA + NAD+ <=> Propanoyl-CoA + CO2 + NADH + H+ (R00922, EC 1.2.1.27). Catalysed by malonate-semialdehyde dehydrogenase (acetylating) / methylmalonate-semialdehyde dehydrogenase: mmsA (ABZJ_00131), mmsA (ABZJ_02566), mmsA (ABZJ_02811).
- L-Isoleucine <=> (S)-3-Methyl-2-oxopentanoic acid. L-Isoleucine + 2-Oxoglutarate <=> (S)-3-Methyl-2-oxopentanoic acid + L-Glutamate (R02199, EC 2.6.1.42). Catalysed by branched-chain amino acid aminotransferase: ABZJ_03339.
- L-3-Aminoisobutanoate <=> (S)-Methylmalonate semialdehyde. L-Alanine + (S)-Methylmalonate semialdehyde <=> Pyruvate + L-3-Aminoisobutanoate (R04187, EC 2.6.1.18). Catalysed by beta-alanine--pyruvate transaminase: ABZJ_02567.
